One subsystem of KBase model GCF_001042695.1, a genome-scale metabolic model of Scardovia inopinata JCM 12537: 8 reactions and 4 genes.
The model file names no subsystems; reactions are grouped by the subsystem or pathway that their identifiers have in BiGG, VMH, KEGG or MetaCyc, so a group may be only a fragment of its pathway.

- CoA + apo-ACP <=> Adenosine 3-5-bisphosphate + ACP in the cytosol. CoA:apo-[acyl-carrier-protein] pantetheinephosphotransferase (EC 2.7.8.-, 2.7.8.7), encoded by SCIP_RS01375. KEGG R01625.
- ATP + PAN <=> ADP + H+ + 4-phosphopantothenate in the cytosol. ATP:pantothenate 4'-phosphotransferase (EC 2.7.1.33), encoded by SCIP_RS02425. KEGG R03018.
- ATP + L-Cysteine + 4-phosphopantothenate => PPi + AMP + 2 H+ + (R)-4'-Phosphopantothenoyl-L-cysteine in the cytosol. (R)-4'-Phosphopantothenate:L-cysteine ligase (EC 6.3.2.5, 6.3.2.51), no gene assigned. KEGG R04230.
- H+ + (R)-4'-Phosphopantothenoyl-L-cysteine => CO2 + Phosphopantetheine in the cytosol. N-[(R)-4'-Phosphopantothenoyl]-L-cysteine carboxy-lyase (EC 4.1.1.36), no gene assigned. KEGG R03269.
- ATP + Phosphopantetheine <=> PPi + Dephospho-CoA in the cytosol. ATP:pantetheine-4'-phosphate adenylyltransferase (EC 2.7.7.3), encoded by SCIP_RS05810. KEGG R03035.
- ATP + Dephospho-CoA => ADP + CoA + H+ in the cytosol. ATP:dephospho-CoA 3'-phosphotransferase (EC 2.7.1.24), encoded by SCIP_RS02760. KEGG R00130.
- H2O + 3-Methyl-2-oxobutanoate + 5-10-Methylenetetrahydrofolate => Tetrahydrofolate + 2-Dehydropantoate in the cytosol. 5,10-Methylenetetrahydrofolate:3-methyl-2-oxobutanoate hydroxymethyltransferase (EC 2.1.2.11), no gene assigned. KEGG R01226.
- NADPH + H+ + 2-Dehydropantoate => NADP + Pantoate in the cytosol. (R)-Pantoate:NADP+ 2-oxidoreductase (EC 1.1.1.169), no gene assigned. KEGG R02472.

Subsystem: Pantothenate and CoA biosynthesis